Lactobacillus coryniformis subsp. coryniformis KCTC 3167 = DSM 20001 (Tjmoutinho/Lactobacillus): Carbon fixation in photosynthetic organisms
Organism: Loigolactobacillus coryniformis subsp. coryniformis KCTC 3167 = DSM 20001
3 reactions and 5 genes.
The model file names no subsystems; reactions are grouped by the subsystem or pathway that their identifiers have in BiGG, VMH, KEGG or MetaCyc, so a group may be only a fragment of its pathway.

reaction | equation | compartment | EC | gene rule | PMID
Sedoheptulose 1,7-bisphosphate D-glyceraldehyde-3-phosphate-lyase | Sedoheptulose 1,7-bisphosphate <-> Glycerone-phosphate + D-Erythrose4-phosphate | cytosol | 4.1.2.-, 4.1.2.13 | 913848_._6_._peg_._888 | -
D-Fructose 6-phosphate:D-glyceraldehyde-3-phosphate glycolaldehyde transferase | D-fructose-6-phosphate + Glyceraldehyde3-phosphate <-> D-Xylulose5-phosphate + D-Erythrose4-phosphate | cytosol | 2.2.1.1 | 913848_._6_._peg_._422 or 913848_._6_._peg_._799 | -
D-fructose-6-phosphate D-erythrose-4-phosphate-lyase (adding phosphate; acetyl-phosphate-forming) | Phosphate + D-fructose-6-phosphate -> H2O + Acetylphosphate + D-Erythrose4-phosphate | cytosol | 4.1.2.22 | 913848_._6_._peg_._1999 or 913848_._6_._peg_._433 | -

Genes: 913848_._6_._peg_._888, 913848_._6_._peg_._1999, 913848_._6_._peg_._433, 913848_._6_._peg_._422, 913848_._6_._peg_._799